# Biosynthesis of cofactors - Chlamydia trachomatis RC-J(s)/122
KEGG pathway ctjs01240
Organism: Chlamydia trachomatis RC-J(s)/122 (Prokaryotes > Bacteria > Chlamydiota > Chlamydia)
Derived from the reference map by orthology, which does not show that the pathway is active here.
Only part of this genome's gene assignments is listed here.
Class: Pathway map

[Heme biosynthesis, plants and bacteria, glutamate => heme (module M00121, complete in this genome)]
1) L-Glutamate => L-Glutamyl-tRNA(Glu). tRNA(Glu) + L-Glutamate + ATP <=> L-Glutamyl-tRNA(Glu) + Diphosphate + AMP (R05578, EC 6.1.1.17). Catalysed by glutamyl-tRNA synthetase: gltX (CTRC122_02355).
2) L-Glutamyl-tRNA(Glu) => (S)-4-Amino-5-oxopentanoate. L-Glutamyl-tRNA(Glu) + NADPH + H+ <=> (S)-4-Amino-5-oxopentanoate + tRNA(Glu) + NADP+ (R04109, EC 1.2.1.70). Catalysed by glutamyl-tRNA reductase: hemA (CTRC122_03535).
3) (S)-4-Amino-5-oxopentanoate => 5-Aminolevulinate. 5-Aminolevulinate <=> (S)-4-Amino-5-oxopentanoate (R02272, EC 5.4.3.8). Catalysed by glutamate-1-semialdehyde 2,1-aminomutase: CTRC122_01100.
4) 5-Aminolevulinate => Porphobilinogen. 2 5-Aminolevulinate <=> Porphobilinogen + 2 H2O (R00036, EC 4.2.1.24). Catalysed by porphobilinogen synthase: CTRC122_03375.
5) Porphobilinogen => Hydroxymethylbilane. 4 Porphobilinogen + H2O <=> Hydroxymethylbilane + 4 Ammonia (R00084, EC 2.5.1.61). Catalysed by hydroxymethylbilane synthase: CTRC122_01555.
6) Hydroxymethylbilane => Uroporphyrinogen III. Hydroxymethylbilane <=> Uroporphyrinogen III + H2O (R03165, EC 4.2.1.75). Catalysed by uroporphyrinogen-III synthase: hemD (CTRC122_02290).
7) Uroporphyrinogen III => Coproporphyrinogen III. Uroporphyrinogen III <=> Coproporphyrinogen III + 4 CO2 (R03197, EC 4.1.1.37). Catalysed by uroporphyrinogen decarboxylase: hemE (CTRC122_04100).
8) Coproporphyrinogen III => Protoporphyrinogen IX. Coproporphyrinogen III + 2 S-Adenosyl-L-methionine <=> Protoporphyrinogen IX + 2 CO2 + 2 L-Methionine + 2 5'-Deoxyadenosine (R06895, EC 1.3.98.3). Catalysed by oxygen-independent coproporphyrinogen III oxidase: CTRC122_04095.
9) Protoporphyrinogen IX => Protoporphyrin. Protoporphyrinogen IX + 3 Oxygen <=> Protoporphyrin + 3 Hydrogen peroxide (R03222, EC 1.3.3.4). Catalysed by protoporphyrinogen/coproporphyrinogen III oxidase: CTRC122_04090.
10) Protoporphyrin => Heme. Protoporphyrin + Fe2+ <=> Heme + 2 H+ (R00310, EC 4.98.1.1). Catalysed by protoporphyrin/coproporphyrin ferrochelatase: hemH (CTRC122_02585).

[Tetrahydrofolate biosynthesis, mediated by ribA and trpF, GTP => THF (module M00840, complete in this genome)]
1) GTP => 2,5-Diamino-6-(5-phospho-D-ribosylamino)pyrimidin-4(3H)-one. GTP + 4 H2O <=> Formate + 2,5-Diamino-6-(5-phospho-D-ribosylamino)pyrimidin-4(3H)-one + 2 Orthophosphate (R00425, EC 3.5.4.25). Catalysed by 3,4-dihydroxy 2-butanone 4-phosphate synthase / GTP cyclohydrolase II: CTRC122_03915.
2) 2,5-Diamino-6-(5-phospho-D-ribosylamino)pyrimidin-4(3H)-one => Dihydroneopterin phosphate. 2,5-Diamino-6-(5-phospho-D-ribosylamino)pyrimidin-4(3H)-one <=> Dihydroneopterin phosphate + H2O (R11072, EC 4.2.1.160). Catalysed by 2,5-diamino-6-(5-phospho-D-ribosylamino)pyrimidin-4(3H)-one isomerase/dehydratase: CTRC122_01715.
3) Dihydroneopterin phosphate => 7,8-Dihydroneopterin. Reaction R04621.
4) 7,8-Dihydroneopterin => 6-(Hydroxymethyl)-7,8-dihydropterin. 7,8-Dihydroneopterin <=> Glycolaldehyde + 6-(Hydroxymethyl)-7,8-dihydropterin (R03504, EC 4.1.2.25). Catalysed by 7,8-dihydroneopterin aldolase/epimerase/oxygenase: CTRC122_03270.
5) 6-(Hydroxymethyl)-7,8-dihydropterin => 6-Hydroxymethyl-7,8-dihydropterin diphosphate. ATP + 6-(Hydroxymethyl)-7,8-dihydropterin <=> AMP + 6-Hydroxymethyl-7,8-dihydropterin diphosphate (R03503, EC 2.7.6.3). Catalysed by 2-amino-4-hydroxy-6-hydroxymethyldihydropteridine diphosphokinase / dihydropteroate synthase: CTRC122_03265.
6) From the product of step 4: 6-(Hydroxymethyl)-7,8-dihydropterin => Dihydropteroate. 6-(Hydroxymethyl)-7,8-dihydropterin + 4-Aminobenzoate <=> Dihydropteroate + H2O (R03066, EC 2.5.1.15). Catalysed by 2-amino-4-hydroxy-6-hydroxymethyldihydropteridine diphosphokinase / dihydropteroate synthase: CTRC122_03265.
7) From the product of step 5: 6-Hydroxymethyl-7,8-dihydropterin diphosphate => Dihydropteroate. 6-Hydroxymethyl-7,8-dihydropterin diphosphate + 4-Aminobenzoate <=> Diphosphate + Dihydropteroate (R03067, EC 2.5.1.15). Catalysed by 2-amino-4-hydroxy-6-hydroxymethyldihydropteridine diphosphokinase / dihydropteroate synthase: CTRC122_03265.
8) Dihydropteroate => Dihydrofolate. ATP + Dihydropteroate + L-Glutamate <=> ADP + Orthophosphate + Dihydrofolate (R02237, EC 6.3.2.12, 6.3.2.17). Catalysed by dihydrofolate synthase / folylpolyglutamate synthase: CTRC122_03255.
9) Dihydrofolate <=> Tetrahydrofolate. Tetrahydrofolate + NAD+ <=> Dihydrofolate + NADH + H+ (R00936, EC 1.5.1.3). Catalysed by dihydrofolate reductase: CTRC122_03260. Alternatively: Tetrahydrofolate + NADP+ <=> Dihydrofolate + NADPH + H+ (R00939, EC 1.5.1.3). Catalysed by dihydrofolate reductase: CTRC122_03260.

[Pyrimidine ribonucleotide biosynthesis, UMP => UDP/UTP,CDP/CTP (module M00052, complete in this genome)]
1) UMP <=> UDP. ATP + UMP <=> ADP + UDP (R00158, EC 2.7.4.22). Catalysed by uridylate kinase: pyrH (CTRC122_03620).
2) UDP <=> UTP. ATP + UDP <=> ADP + UTP (R00156, EC 2.7.4.6). Catalysed by nucleoside-diphosphate kinase: ndk (CTRC122_02670).
3) UTP => CTP. ATP + UTP + Ammonia <=> ADP + Orthophosphate + CTP (R00571, EC 6.3.4.2). Catalysed by CTP synthase: pyrG (CTRC122_00965). Alternatively: ATP + UTP + L-Glutamine + H2O <=> ADP + Orthophosphate + CTP + L-Glutamate (R00573, EC 6.3.4.2). Catalysed by CTP synthase: pyrG.
4) CTP <=> CDP. ATP + CDP <=> ADP + CTP (R00570, EC 2.7.4.6). Catalysed by nucleoside-diphosphate kinase: ndk.

[Riboflavin biosynthesis, plants and bacteria, GTP => riboflavin/FMN/FAD (module M00125, partly present)]
1) GTP => 2,5-Diamino-6-(5-phospho-D-ribosylamino)pyrimidin-4(3H)-one. Reaction R00425 (CTRC122_03915), as in step 1 of module M00840.
2) 2,5-Diamino-6-(5-phospho-D-ribosylamino)pyrimidin-4(3H)-one => 5-Amino-6-(5'-phosphoribosylamino)uracil. 2,5-Diamino-6-(5-phospho-D-ribosylamino)pyrimidin-4(3H)-one + H2O <=> 5-Amino-6-(5'-phosphoribosylamino)uracil + Ammonia (R03459, EC 3.5.4.26). Catalysed by diaminohydroxyphosphoribosylaminopyrimidine deaminase / 5-amino-6-(5-phosphoribosylamino)uracil reductase: CTRC122_03910.
3) 5-Amino-6-(5'-phosphoribosylamino)uracil => 5-Amino-6-(5'-phospho-D-ribitylamino)uracil. 5-Amino-6-(5'-phospho-D-ribitylamino)uracil + NADP+ <=> 5-Amino-6-(5'-phosphoribosylamino)uracil + NADPH + H+ (R03458, EC 1.1.1.193). Catalysed by diaminohydroxyphosphoribosylaminopyrimidine deaminase / 5-amino-6-(5-phosphoribosylamino)uracil reductase: CTRC122_03910.
4) 5-Amino-6-(5'-phospho-D-ribitylamino)uracil => 5-Amino-6-(1-D-ribitylamino)uracil. Reaction R07280.
5) New starting compound: D-Ribulose 5-phosphate => L-3,4-Dihydroxybutan-2-one 4-phosphate. D-Ribulose 5-phosphate <=> L-3,4-Dihydroxybutan-2-one 4-phosphate + Formate (R07281, EC 4.1.99.12). Catalysed by 3,4-dihydroxy 2-butanone 4-phosphate synthase / GTP cyclohydrolase II: CTRC122_03915.
6) 5-Amino-6-(1-D-ribitylamino)uracil + L-3,4-Dihydroxybutan-2-one 4-phosphate => 6,7-Dimethyl-8-(D-ribityl)lumazine. 5-Amino-6-(1-D-ribitylamino)uracil + L-3,4-Dihydroxybutan-2-one 4-phosphate <=> 6,7-Dimethyl-8-(D-ribityl)lumazine + 2 H2O + Orthophosphate (R04457, EC 2.5.1.78). Catalysed by 6,7-dimethyl-8-ribityllumazine synthase: ribH (CTRC122_03920).
7) 6,7-Dimethyl-8-(D-ribityl)lumazine => Riboflavin. 2 6,7-Dimethyl-8-(D-ribityl)lumazine <=> Riboflavin + 5-Amino-6-(1-D-ribitylamino)uracil (R00066, EC 2.5.1.9). Catalysed by riboflavin synthase: CTRC122_02135.
8) Riboflavin => FMN. ATP + Riboflavin <=> ADP + FMN (R00549, EC 2.7.1.26). Catalysed by riboflavin kinase / FMN adenylyltransferase: CTRC122_00480.
9) FMN => FAD. ATP + FMN <=> Diphosphate + FAD (R00161, EC 2.7.7.2). Catalysed by riboflavin kinase / FMN adenylyltransferase: CTRC122_00480.

[Pimeloyl-ACP biosynthesis, BioC-BioH pathway, malonyl-ACP => pimeloyl-ACP (module M00572, partly present)]
1) Malonyl-[acyl-carrier protein] => Malonyl-[acp] methyl ester. Reaction R09543.
2) Malonyl-[acp] methyl ester => 3-Ketoglutaryl-[acp] methyl ester. Malonyl-[acp] methyl ester + Malonyl-[acyl-carrier protein] <=> 3-Ketoglutaryl-[acp] methyl ester + CO2 + Acyl-carrier protein (R10115, EC 2.3.1.179). Catalysed by 3-oxoacyl-[acyl-carrier-protein] synthase II: CTRC122_04225.
3) 3-Ketoglutaryl-[acp] methyl ester => 3-Hydroxyglutaryl-[acp] methyl ester. 3-Ketoglutaryl-[acp] methyl ester + NADPH + H+ <=> 3-Hydroxyglutaryl-[acp] methyl ester + NADP+ (R10116, EC 1.1.1.100). Catalysed by 3-oxoacyl-[acyl-carrier protein] reductase: fabG (CTRC122_01240).
4) 3-Hydroxyglutaryl-[acp] methyl ester => Enoylglutaryl-[acp] methyl ester. 3-Hydroxyglutaryl-[acp] methyl ester <=> Enoylglutaryl-[acp] methyl ester + H2O (R10117, EC 4.2.1.59). Catalysed by 3-hydroxyacyl-[acyl-carrier-protein] dehydratase: fabZ (CTRC122_02830).
5) Enoylglutaryl-[acp] methyl ester => Glutaryl-[acp] methyl ester. Enoylglutaryl-[acp] methyl ester + NADPH + H+ <=> Glutaryl-[acp] methyl ester + NADP+ (R10118, EC 1.3.1.10). Catalysed by enoyl-[acyl-carrier protein] reductase I: CTRC122_00540.
6) Glutaryl-[acp] methyl ester => 3-Ketopimeloyl-[acp] methyl ester. Glutaryl-[acp] methyl ester + Malonyl-[acyl-carrier protein] <=> 3-Ketopimeloyl-[acp] methyl ester + CO2 + Acyl-carrier protein (R10119, EC 2.3.1.179). Catalysed by 3-oxoacyl-[acyl-carrier-protein] synthase II: CTRC122_04225.
7) 3-Ketopimeloyl-[acp] methyl ester => 3-Hydroxypimeloyl-[acp] methyl ester. 3-Ketopimeloyl-[acp] methyl ester + NADPH + H+ <=> 3-Hydroxypimeloyl-[acp] methyl ester + NADP+ (R10120, EC 1.1.1.100). Catalysed by 3-oxoacyl-[acyl-carrier protein] reductase: fabG.
8) 3-Hydroxypimeloyl-[acp] methyl ester => Enoylpimeloyl-[acp] methyl ester. 3-Hydroxypimeloyl-[acp] methyl ester <=> Enoylpimeloyl-[acp] methyl ester + H2O (R10121, EC 4.2.1.59). Catalysed by 3-hydroxyacyl-[acyl-carrier-protein] dehydratase: fabZ.
9) Enoylpimeloyl-[acp] methyl ester => Pimeloyl-[acyl-carrier protein] methyl ester. Enoylpimeloyl-[acp] methyl ester + NADPH + H+ <=> Pimeloyl-[acyl-carrier protein] methyl ester + NADP+ (R10122, EC 1.3.1.10). Catalysed by enoyl-[acyl-carrier protein] reductase I: CTRC122_00540.
10) Pimeloyl-[acyl-carrier protein] methyl ester => Pimeloyl-[acyl-carrier protein]. Reaction R09725.

[Heme biosynthesis, bacteria, glutamyl-tRNA => coproporphyrin III => heme (module M00926, partly present)]
1) L-Glutamyl-tRNA(Glu) => (S)-4-Amino-5-oxopentanoate. Reaction R04109 (hemA), as in step 2 of module M00121.
2) (S)-4-Amino-5-oxopentanoate => 5-Aminolevulinate. Reaction R02272 (CTRC122_01100), as in step 3 of module M00121.
3) 5-Aminolevulinate => Porphobilinogen. Reaction R00036 (CTRC122_03375), as in step 4 of module M00121.
4) Porphobilinogen => Hydroxymethylbilane. Reaction R00084 (CTRC122_01555), as in step 5 of module M00121.
5) Hydroxymethylbilane => Uroporphyrinogen III. Reaction R03165 (hemD), as in step 6 of module M00121.
6) Uroporphyrinogen III => Coproporphyrinogen III. Reaction R03197 (hemE), as in step 7 of module M00121.
7) Coproporphyrinogen III => Coproporphyrin III. Coproporphyrinogen III + 3 Oxygen <=> Coproporphyrin III + 3 Hydrogen peroxide (R04178, EC 1.3.3.15). Catalysed by protoporphyrinogen/coproporphyrinogen III oxidase: CTRC122_04090.
8) Coproporphyrin III => Fe-coproporphyrin III. Fe-coproporphyrin III + 2 H+ <=> Coproporphyrin III + Fe2+ (R11329, EC 4.99.1.9). Catalysed by protoporphyrin/coproporphyrin ferrochelatase: hemH.
9) Fe-coproporphyrin III => Heme. Reaction R11522.

[C1-unit interconversion, prokaryotes (module M00140, partly present)]
1) Tetrahydrofolate => 5,10-Methylenetetrahydrofolate. 5,10-Methylenetetrahydrofolate + Glycine + H2O <=> Tetrahydrofolate + L-Serine (R00945, EC 2.1.2.1). Catalysed by glycine hydroxymethyltransferase: CTRC122_02280.
2) 5,10-Methylenetetrahydrofolate <=> 5,10-Methenyltetrahydrofolate. 5,10-Methylenetetrahydrofolate + NADP+ <=> 5,10-Methenyltetrahydrofolate + NADPH (R01220, EC 1.5.1.5). Catalysed by methylenetetrahydrofolate dehydrogenase (NADP+) / methenyltetrahydrofolate cyclohydrolase: CTRC122_00410.
3) 5,10-Methenyltetrahydrofolate <=> 10-Formyltetrahydrofolate. 5,10-Methenyltetrahydrofolate + H2O <=> 10-Formyltetrahydrofolate + H+ (R01655, EC 3.5.4.9). Catalysed by methylenetetrahydrofolate dehydrogenase (NADP+) / methenyltetrahydrofolate cyclohydrolase: CTRC122_00410.
4) 10-Formyltetrahydrofolate => Tetrahydrofolate. Reaction R00943.

[Adenine ribonucleotide biosynthesis, IMP => ADP,ATP (module M00049, partly present)]
1) IMP => N6-(1,2-Dicarboxyethyl)-AMP. Reaction R01135.
2) N6-(1,2-Dicarboxyethyl)-AMP => AMP. Reaction R01083.
3) AMP => ADP. ATP + AMP <=> 2 ADP (R00127, EC 2.7.4.3). Catalysed by adenylate kinase: adk (CTRC122_00680).
4) ADP => ATP. ATP + NDP <=> ADP + Nucleoside triphosphate (R00331, EC 2.7.4.6). Catalysed by nucleoside-diphosphate kinase: ndk.

[Lipoic acid biosynthesis, plants and bacteria, octanoyl-ACP => dihydrolipoyl-E2/H (module M00881, partly present)]
1) Octanoyl-[acp] => [Lipoyl-carrier protein E2]-N6-octanoyl-L-lysine. Reaction R12427.
2) [Lipoyl-carrier protein E2]-N6-octanoyl-L-lysine => Enzyme N6-(dihydrolipoyl)lysine. [Lipoyl-carrier protein E2]-N6-octanoyl-L-lysine + [Fe-S] cluster scaffold protein carrying a [4Fe-4S]2+ cluster + 2 S-Adenosyl-L-methionine + 2 Reduced [2Fe-2S] ferredoxin + 8 H+ <=> Enzyme N6-(dihydrolipoyl)lysine + [Fe-S] cluster scaffold protein + 2 Hydrogen sulfide + 4 Fe2+ + 2 L-Methionine + 2 5'-Deoxyadenosine + 2 Oxidized [2Fe-2S] ferredoxin (R12423, EC 2.8.1.8). Catalysed by lipoyl synthase: CTRC122_02970.
3) From the substrate of step 1: Octanoyl-[acp] => [Glycine cleavage system H]-N6-octanoyl-L-lysine. Reaction R12428.
4) [Glycine cleavage system H]-N6-octanoyl-L-lysine => Dihydrolipoylprotein. [Glycine cleavage system H]-N6-octanoyl-L-lysine + [Fe-S] cluster scaffold protein carrying a [4Fe-4S]2+ cluster + 2 S-Adenosyl-L-methionine + 2 Reduced [2Fe-2S] ferredoxin + 8 H+ <=> Dihydrolipoylprotein + [Fe-S] cluster scaffold protein + 2 Hydrogen sulfide + 4 Fe2+ + 2 L-Methionine + 2 5'-Deoxyadenosine + 2 Oxidized [2Fe-2S] ferredoxin (R12424, EC 2.8.1.8). Catalysed by lipoyl synthase: CTRC122_02970.

[Further reactions]
* Demethylmenaquinol => Menaquinol. Demethylmenaquinol + S-Adenosyl-L-methionine <=> Menaquinol + S-Adenosyl-L-homocysteine (R09736, EC 2.1.1.163). Catalysed by demethylmenaquinone methyltransferase / 2-methoxy-6-polyprenyl-1,4-benzoquinol methylase: ubiE (CTRC122_02260).
* 4-Hydroxybenzoate + all-trans-Polyprenyl diphosphate => 4-Hydroxy-3-polyprenylbenzoate. all-trans-Polyprenyl diphosphate + 4-Hydroxybenzoate <=> 4-Hydroxy-3-polyprenylbenzoate + Diphosphate (R05000, EC 2.5.1.39). Catalysed by 4-hydroxybenzoate polyprenyltransferase: ubiA (CTRC122_01145).
* 4-Hydroxy-3-polyprenylbenzoate => 2-Polyprenylphenol. 2-Polyprenylphenol + CO2 <=> 4-Hydroxy-3-polyprenylbenzoate (R04985, EC 4.1.1.98). Catalysed by flavin prenyltransferase: CTRC122_01150.
* 2-Methoxy-6-all-trans-polyprenyl-1,4-benzoquinol => 5-Methoxy-2-methyl-3-(all-trans-polyprenyl)benzene-1,4-diol. S-Adenosyl-L-methionine + 2-Methoxy-6-all-trans-polyprenyl-1,4-benzoquinol <=> S-Adenosyl-L-homocysteine + 5-Methoxy-2-methyl-3-(all-trans-polyprenyl)benzene-1,4-diol (R09737, EC 2.1.1.201). Catalysed by demethylmenaquinone methyltransferase / 2-methoxy-6-polyprenyl-1,4-benzoquinol methylase: ubiE.
* Pimeloyl-[acyl-carrier protein] => 8-Amino-7-oxononanoate. Pimeloyl-[acyl-carrier protein] + L-Alanine <=> 8-Amino-7-oxononanoate + Acyl-carrier protein + CO2 (R10124, EC 2.3.1.47). Catalysed by 8-amino-7-oxononanoate synthase: CTRC122_04260.
* Pimeloyl-CoA => 8-Amino-7-oxononanoate. Pimeloyl-CoA + L-Alanine <=> 8-Amino-7-oxononanoate + CoA + CO2 (R03210, EC 2.3.1.47). Catalysed by 8-amino-7-oxononanoate synthase: CTRC122_04260.
* 3-[(1-Carboxyvinyl)oxy]benzoate => 6-Amino-6-deoxyfutalosine. S-Adenosyl-L-methionine + 3-[(1-Carboxyvinyl)oxy]benzoate + H2O <=> 6-Amino-6-deoxyfutalosine + L-Methionine + HCO3- (R10667, EC 2.5.1.120). Catalysed by aminodeoxyfutalosine synthase: CTRC122_02250.
* Dehypoxanthine futalosine => Cyclic dehypoxanthine futalosine. Dehypoxanthine futalosine + S-Adenosyl-L-methionine <=> Cyclic dehypoxanthine futalosine + 5'-Deoxyadenosine + L-Methionine (R08588, EC 1.21.98.1). Catalysed by cyclic dehypoxanthinyl futalosine synthase: CTRC122_04210.
* Dephospho-CoA => CoA. ATP + Dephospho-CoA <=> ADP + CoA (R00130, EC 2.7.1.24). Catalysed by dephospho-CoA kinase: coaE (CTRC122_02620).
* Dihydrofolate <=> Folate. Dihydrofolate + NAD+ <=> Folate + NADH + H+ (R02235, EC 1.5.1.3). Catalysed by dihydrofolate reductase: CTRC122_03260.
* Folate => Tetrahydrofolate. Tetrahydrofolate + 2 NAD+ <=> Folate + 2 NADH + 2 H+ (R00937, EC 1.5.1.3). Catalysed by dihydrofolate reductase: CTRC122_03260.
* Tetrahydrofolate <=> THF-L-glutamate. ATP + Tetrahydrofolate + L-Glutamate <=> ADP + Orthophosphate + THF-L-glutamate (R00942, EC 6.3.2.17). Catalysed by dihydrofolate synthase / folylpolyglutamate synthase: CTRC122_03255.
* Folate => Tetrahydrofolate. Tetrahydrofolate + 2 NADP+ <=> Folate + 2 NADPH + 2 H+ (R00940, EC 1.5.1.3). Catalysed by dihydrofolate reductase: CTRC122_03260.
* Dihydrofolate <=> Folate. Dihydrofolate + NADP+ <=> Folate + NADPH + H+ (R02236, EC 1.5.1.3). Catalysed by dihydrofolate reductase: CTRC122_03260.
* Enzyme N6-(dihydrolipoyl)lysine <=> Enzyme N6-(lipoyl)lysine. Enzyme N6-(dihydrolipoyl)lysine + NAD+ <=> Enzyme N6-(lipoyl)lysine + NADH + H+ (R07618, EC 1.8.1.4). Catalysed by dihydrolipoyl dehydrogenase: CTRC122_02965.
* L-Cysteine => [Enzyme]-S-sulfanylcysteine. [Enzyme]-cysteine + L-Cysteine <=> [Enzyme]-S-sulfanylcysteine + L-Alanine (R07460, EC 2.8.1.7). Catalysed by cysteine desulfurase: CTRC122_01345, CTRC122_03860.
* Octanoic acid => [Lipoyl-carrier protein E2]-N6-octanoyl-L-lysine. ATP + Octanoic acid + Lipoyl-carrier protein E2 <=> [Lipoyl-carrier protein E2]-N6-octanoyl-L-lysine + AMP + Diphosphate (R12429, EC 6.3.1.20). Catalysed by lipoate---protein ligase: CTRC122_01485, CTRC122_02665.
* 7,8-Dihydrobiopterin => Tetrahydrobiopterin. Tetrahydrobiopterin + NADP+ <=> 7,8-Dihydrobiopterin + NADPH + H+ (R11765, EC 1.5.1.3). Catalysed by dihydrofolate reductase: CTRC122_03260.
* THF-polyglutamate <=> THF-polyglutamate. ATP + THF-polyglutamate(n) + L-Glutamate <=> ADP + Orthophosphate + THF-polyglutamate(n+1) (R04241, EC 6.3.2.17). Catalysed by dihydrofolate synthase / folylpolyglutamate synthase: CTRC122_03255.

[Modules complete in this genome]
* Pyrimidine ribonucleotide biosynthesis, UMP => UDP/UTP,CDP/CTP (M00052)
* Heme biosynthesis, plants and bacteria, glutamate => heme (M00121)
* Tetrahydrofolate biosynthesis, mediated by ribA and trpF, GTP => THF (M00840)
